AGORA2 Escherichia coli EC1865: Valine, leucine, and isoleucine metabolism
Organism: Escherichia coli EC1865
32 reactions and 34 genes.

1. acyl-CoA dehydrogenase (Isobutiryl-CoA) (ACOADH2), EC 1.3.8.1
   2 isobutyryl-CoA(4-) + O2 -> 2 2-Methylprop-2-enoyl-CoA + 2 H2O  (cytosol)
   Genes: BD95_RS03125
   MetaNetX MNXR428

2. (2S)-alpha-Leucine 2,3-aminomutase (ALAM)
   L-leucine <-> (3R)-beta-Leucine  (cytosol)
   Genes: BD95_RS17630

3. dihydroxy-acid dehydratase (2,3-dihydroxy-3-methylbutanoate) (DHAD1), EC 4.2.1.9
   (R)-2,3-Dihydroxy-3-methylbutanoate -> 3-methyl-2-oxobutanoate + H2O  (cytosol)
   Genes: 1005550.3.4802.peg
   MetaNetX MNXR68691

4. 3-methyl-2-oxobutanoate synthase (3MOBS), EC 2.3.3.13, 4.1.3.12
   3-Carboxy-3-hydroxy-4-methylpentanoate + CoA + H+ <-> 3-methyl-2-oxobutanoate + Acetyl-CoA + H2O  (cytosol)
   Genes: 1005550.3.330.peg
   MetaNetX MNXR3135

5. Valine Transaminase (VALTA), EC 2.6.1.42, 2.6.1.6
   2-Oxoglutarate + L-valine <-> 3-methyl-2-oxobutanoate + L-glutamate  (cytosol)
   Genes: 1005550.3.4801_18.peg
   KEGG R01214; MetaNetX MNXR96230

6. Valine-pyruvate aminotransferase, reversible (VPAMTr), EC 2.6.1.66
   Pyruvate + L-valine <-> 3-methyl-2-oxobutanoate + L-alanine  (cytosol)
   Genes: 1005550.3.4586.peg
   MetaNetX MNXR5342

7. Isoleucine Transaminase (ILETA), EC 2.6.1.42
   2-Oxoglutarate + L-isoleucine <-> 3-methyl-2-oxopentanoate + L-glutamate  (cytosol)
   Genes: 1005550.3.4801_18.peg
   Rhea 24804; KEGG R02199; MetaNetX MNXR96228

8. 2-oxoisovalerate dehydrogenase (acylating; 3-methyl-2-oxopentanoate) (OIVD3), EC 1.2.1.25
   3-methyl-2-oxopentanoate + CoA + NAD+ -> 2-methylbutanoyl-CoA(4-) + CO2 + NADH  (cytosol)
   MetaNetX MNXR79602

9. (S)-2-methylbutanoyl-CoA:oxygen 2,3-oxidoreductase (ACOAD20), EC 1.3.8.1
   2 2-methylbutanoyl-CoA(4-) + O2 -> 2 2-methylcrotonoyl-CoA(4-) + 2 H2O  (cytosol)
   Genes: BD95_RS03125
   MetaNetX MNXR79601

10. Leucine Transaminase (LEUTA), EC 2.6.1.42, 2.6.1.6, 2.6.1.67
   2-Oxoglutarate + L-leucine <-> 4-methyl-2-oxopentanoate + L-glutamate  (cytosol)
   Genes: 1005550.3.4801_18.peg
   Rhea 18324; KEGG R01090; MetaNetX MNXR96229

11. 2-oxoisovalerate dehydrogenase (acylating; 4-methyl-2-oxopentaoate) (OIVD1r), EC 1.2.1.25
   4-methyl-2-oxopentanoate + CoA + NAD+ <-> CO2 + Isovaleryl-CoA + NADH  (cytosol)
   MetaNetX MNXR3955

12. 3 hydroxyisobutyrate dehydrogenase (HIBD), EC 1.1.1.31
   3-hydroxy-2-methylpropanoate + NAD+ -> 2-methyl-3-oxopropanoate + H+ + NADH  (cytosol)
   Genes: BD95_RS26685 or BD95_RS17995
   MetaNetX MNXR2960

13. (2R,3S)-3-methylmalate:NAD+ oxidoreductase (IPMD2)
   D-erythro-3-Methylmalate + NAD+ -> 2-Oxobutanoate + CO2 + NADH  (cytosol)
   Genes: 1005550.3.329.peg

14. (S)-2-Aceto-2-hydroxybutanoate pyruvate-lyase (carboxylating) (ACHBPL), EC 2.2.1.6
   2-Oxobutanoate + Hydroxy ethyl Thiamin diphosphate <-> (S)-2-Aceto-2-hydroxybutanoate + Thiamine diphosphate  (cytosol)
   Genes: 1005550.3.334_6.peg or 1005550.3.335_7.peg or 1005550.3.4703_7.peg or 1005550.3.4704_6.peg or 1005550.3.4799_6.peg or 1005550.3.4800_7.peg
   MetaNetX MNXR79679

15. (S)-2-Aceto-2-hydroxybutanoate isomerase (2AHBUTI), EC 1.1.1.86, 5.4.99.3
   (S)-2-Aceto-2-hydroxybutanoate <-> (R)-3-Hydroxy-3-methyl-2-oxopentanoate  (cytosol)
   Genes: (BD95_RS26305 or WP_000024951.1) or (BD95_RS26305 or WP_000024951.1)
   MetaNetX MNXR76597

16. (R)-2,3-Dihydroxy-3-methylpentanoate:NADP+ oxidoreductase (23DHMPO), EC 1.1.1.86
   (R)-2,3-Dihydroxy-3-methylpentanoate + NADP+ <-> (R)-3-Hydroxy-3-methyl-2-oxopentanoate + H+ + NADPH  (cytosol)
   Genes: (BD95_RS26305 or WP_000024951.1) or (WP_000024951.1 or BD95_RS26305)
   MetaNetX MNXR83171

17. ketol-acid reductoisomerase (2-Acetolactate) (KARA2), EC 1.1.1.86
   (S)-2-Aceto-2-hydroxybutanoate + H+ + NADPH <-> (R)-2,3-Dihydroxy-3-methylpentanoate + NADP+  (cytosol)
   Genes: 1005550.3.4805.peg

18. Dihydroxy-acid dehydratase (2,3-dihydroxy-3-methylpentanoate) (DHAD2), EC 4.2.1.9
   (R)-2,3-Dihydroxy-3-methylpentanoate -> 3-methyl-2-oxopentanoate + H2O  (cytosol)
   Genes: 1005550.3.4802.peg
   MetaNetX MNXR79704

19. pyruvatethiamin diphosphate acetaldehydetransferase (ACLS_a), EC 2.2.1.6
   H+ + Pyruvate + Thiamine diphosphate -> CO2 + Hydroxy ethyl Thiamin diphosphate  (cytosol)
   Genes: ((BD95_RS02295 or BD95_RS25770 or BD95_RS26275) and (BD95_RS02300 or WP_001252744.1 or BD95_RS26280 or BD95_RS25765)) or (WP_000003820.1 or BD95_RS02480) or WP_000168497.1
   MetaNetX MNXR73600

20. 2-Acetolactate pyruvate-lyase (carboxylating) (ACLS_b), EC 2.2.1.6
   (S)-2-Acetolactate + Thiamine diphosphate <-> Hydroxy ethyl Thiamin diphosphate + Pyruvate  (cytosol)
   Genes: 1005550.3.334_6.peg or 1005550.3.335_7.peg or 1005550.3.4703_7.peg or 1005550.3.4704_6.peg or 1005550.3.4799_6.peg or 1005550.3.4800_7.peg
   MetaNetX MNXR70454

21. acetolactate synthase (ACLS), EC 2.2.1.6
   H+ + 2 Pyruvate -> (S)-2-Acetolactate + CO2  (cytosol)
   Genes: WP_000168497.1
   MetaNetX MNXR68259

22. (S)-2-Acetolactate isomerase (ALACI), EC 5.4.99.3, 1.1.1.86
   (S)-2-Acetolactate <-> 2-Oxo-3-hydroxyisovalerate  (cytosol)
   Genes: 1005550.3.4805.peg
   MetaNetX MNXR74397

23. ketol-acid reductoisomerase (2,3-dihydroxy-3-methylbutanoate) (KARA3), EC 1.1.1.86
   (R)-2,3-Dihydroxy-3-methylbutanoate + NADP+ <-> 2-Oxo-3-hydroxyisovalerate + H+ + NADPH  (cytosol)
   Genes: 1005550.3.4805.peg
   MetaNetX MNXR74267

24. ketol-acid reductoisomerase (2,3-dihydroxy-3-methylbutanoate) (KARA1), EC 1.1.1.86
   (R)-2,3-Dihydroxy-3-methylbutanoate + NADP+ <-> (S)-2-Acetolactate + H+ + NADPH  (cytosol)
   Genes: 1005550.3.4805.peg
   MetaNetX MNXR69294

25. Lipoamide synthase (LPAMS), EC 1.2.4.1
   S-Acetyldihydrolipoamide + Thiamine diphosphate -> Hydroxy ethyl Thiamin diphosphate + lipoamide  (cytosol)
   Genes: WP_000003820.1 or BD95_RS02480
   MetaNetX MNXR79609

26. 3-isopropylmalate dehydrogenase (EC 1.1.1.85) (IPMDr)
   3-Carboxy-2-hydroxy-4-methylpentanoate + NAD+ <-> 3-Carboxy-4-methyl-2-oxopentanoate + H+ + NADH  (cytosol)
   Genes: 1005550.3.329.peg
   MetaNetX MNXR3132

27. 2-Oxo-4-methyl-3-carboxypentanoate decarboxylation (OMCDC), EC 1.1.1.85
   3-Carboxy-4-methyl-2-oxopentanoate + H+ -> 4-methyl-2-oxopentanoate + CO2  (cytosol)
   MetaNetX MNXR3962

28. 3-isopropylmalate dehydratase (IPPMIa), EC 4.2.1.33
   3-Carboxy-2-hydroxy-4-methylpentanoate <-> 2-Isopropylmaleate + H2O  (cytosol)
   Genes: 1005550.3.327_16.peg or 1005550.3.328_15.peg
   MetaNetX MNXR3134

29. 2-isopropylmalate hydratase (IPPMIb), EC 4.2.1.33
   2-Isopropylmaleate + H2O <-> 3-Carboxy-3-hydroxy-4-methylpentanoate  (cytosol)
   Genes: 1005550.3.327_16.peg or 1005550.3.328_15.peg
   MetaNetX MNXR3133

30. 2-Methylacetyl-CoA thiolase (MACCOAT), EC 2.3.1.16
   2-methylacetoacetyl-CoA(4-) + CoA -> Acetyl-CoA + Propanoyl-CoA  (cytosol)
   Genes: BD95_RS18000 or BD95_RS26680
   MetaNetX MNXR342

31. Methylmalonyl Coenzyme A Decarboxylase (MMCD), EC 4.1.1.9
   H+ + (S)-methylmalonyl-CoA(5-) -> CO2 + Propanoyl-CoA  (cytosol)
   Genes: BD95_RS21550 or WP_000122080.1
   MetaNetX MNXR74464

32. (2R,3S)-2-methylmalyl-CoA hydro-lyase (2-methylfumaryl-CoA-forming) (MMCOAHL)
   L-erythro-3-Methylmalyl-CoA <-> H2O + H+ + Mesaconyl-CoA  (cytosol)
   Genes: BD95_RS17995 or BD95_RS26685